CoA synthesis in Blautia hydrogenotrophica DSM 10507
Subsystem of Blautia hydrogenotrophica DSM 10507 (danielriosgarza/hungerGamesModel), a genome-scale metabolic model of Blautia hydrogenotrophica DSM 10507. It holds 9 reactions and 9 genes.

1. acyl-carrier protein synthase (ACPS1), EC 2.7.8.7
   apoprotein + CoA → acyl carrier protein + H+ + adenosine 3,5-bismonophosphate(4-)  (cytoplasm)

2. 3-methyl-2-oxobutanoate hydroxymethyltransferase (MOHMT), EC 2.1.2.11
   3-methyl-2-oxobutanoate + H2O + 5,10-Methylenetetrahydrofolate → 2-Dehydropantoate + 5,6,7,8-Tetrahydrofolate  (cytoplasm)
   Genes: 476272.21.peg.1635 or 476272.21.peg.1360

3. 2 dehydropantoate 2 reductase (DPRr)
   2-Dehydropantoate + H+ + NADPH ⇌ NADP+ + (R)-Pantoate  (cytoplasm)
   Genes: 476272.21.peg.2045 or 476272.21.peg.861 or 476272.21.peg.1363

4. Pantothenate Kinase (PNTK), EC 2.7.1.33
   ATP + (R)-Pantothenate → D-4-Phosphopantothenate + ADP + H+  (cytoplasm)
   Genes: 476272.21.peg.3900

5. Phosphopantothenate-Cysteine Ligase (PPNCL3), EC 6.3.2, 6.3.2.5
   D-4-Phosphopantothenate + ATP + L-cysteine → N-((R)-4-Phosphopantothenoyl)-L-cysteine + AMP + H+ + Diphosphate  (cytoplasm)
   Genes: 476272.21.peg.3898

6. Phosphopantothenoylcysteine Decarboxylase (PPCDC), EC 4.1.1.36
   N-((R)-4-Phosphopantothenoyl)-L-cysteine + H+ → CO2 + Pantetheine 4-phosphate  (cytoplasm)
   Genes: 476272.21.peg.3898

7. Phosphopantetheine Adenylyltransferase (Ec 2.7.7.3) (PTPAT)
   ATP + H+ + Pantetheine 4-phosphate → Dephospho-CoA + Diphosphate  (cytoplasm)
   Genes: 476272.21.peg.3497

8. Dephospho Coenzyme A Kinase (DPCOAK), EC 2.7.1.24
   ATP + Dephospho-CoA → ADP + CoA + H+  (cytoplasm)
   Genes: 476272.21.peg.3239

9. (R)-4-Phosphopantothenate:L-Cysteine Ligase Ec:6.3.2.5 (r0671)
   D-4-Phosphopantothenate + CTP + L-cysteine → N-((R)-4-Phosphopantothenoyl)-L-cysteine + CMP + H+ + Diphosphate  (cytoplasm)
   Genes: 476272.21.peg.3898